Cardiolipin Biosynthesis CL(22:5(4Z,7Z,10Z,13Z,16Z)/18:1(9Z)/22:5(4Z,7Z,10Z,13Z,16Z)/14:0) (SMP0322055)

Organism: Mus musculus
Category: Metabolite Pathway / Metabolic

Summary:
Cardiolipin (CL) is an important component of the inner mitochondrial membrane where it constitutes about 20% of the total lipid composition. It is essential for the optimal function of numerous enzymes that are involved in mitochondrial energy metabolism (Wikipedia). Cardiolipin biosynthesis occurs mainly in the mitochondria, but there also exists an alternative synthesis route for CDP-diacylglycerol that takes place in the endoplasmic reticulum. This second route may supplement this pathway. All membrane-localized enzymes are coloured dark green in the image. First, dihydroxyacetone phosphate (or glycerone phosphate) from glycolysis is used by the cytosolic enzyme glycerol-3-phosphate dehydrogenase [NAD(+)] to synthesize sn-glycerol 3-phosphate. Second, the mitochondrial outer membrane enzyme glycerol-3-phosphate acyltransferase esterifies an acyl-group to the sn-1 position of sn-glycerol 3-phosphate to form 1-acyl-sn-glycerol 3-phosphate (lysophosphatidic acid or LPA). Third, the enzyme 1-acyl-sn-glycerol-3-phosphate acyltransferase converts LPA into phosphatidic acid (PA or 1,2-diacyl-sn-glycerol 3-phosphate) by esterifying an acyl-group to the sn-2 position of the glycerol backbone. PA is then transferred to the inner mitochondrial membrane to continue cardiolipin synthesis. Fourth, magnesium-dependent phosphatidate cytidylyltransferase catalyzes the conversion of PA into CDP-diacylglycerol. Fifth, CDP-diacylglycerol--glycerol-3-phosphate 3-phosphatidyltransferase synthesizes phosphatidylglycerophosphate (PGP). Sixth, phosphatidylglycerophosphatase and protein-tyrosine phosphatase dephosphorylates PGP to form phosphatidylglycerol (PG). Last, cardiolipin synthase catalyzes the synthesis of cardiolipin by transferring a phosphatidyl group from a second CDP-diacylglycerol to PG. It requires a divalent metal cation cofactor.

References:
PMID 3027100, PMID 3755721, PMID 3015943, PMID 1721057, PMID 16682971, PMID 16141072